allWorkspace (diCenzo-GC/Tn-Core): Fatty acid biosynthesis
Organism: an organism or community that the file does not name
31 reactions and 12 genes.
The model file names no subsystems; reactions are grouped by the subsystem or pathway that their identifiers have in BiGG, VMH, KEGG or MetaCyc, so a group may be only a fragment of its pathway.

1. (3R)-3-Hydroxybutanoyl-[acyl-carrier-protein] hydro-lyase (rxn05330_c0), EC 2.3.1.85, 2.3.1.86, 4.2.1.58
   D-3-Hydroxyhexanoyl-[acp] ⇌ H2O + (2E)-Hexenoyl-[acp]  (cytosol)
   Genes: smc02092 or smc00328
   Note: PROTEIN_ASSOCIATION:(fabZ or fabA);KEGG_RID:R04954;PROTEIN_CLASS:2.3.1.86

2. Hexanoyl-[acyl-carrier protein]:malonyl-CoA (rxn05326_c0), EC 1.3.1.9, 2.3.1.86
   H+ + NADH + (2E)-Hexenoyl-[acp] → NAD + Hexanoyl-ACP  (cytosol)
   Genes: smc00005 or smc00326
   Note: PROTEIN_ASSOCIATION:(fabI1 or fabI2);KEGG_RID:R04955;PROTEIN_CLASS:1.3.1.9

3. hexanoyl-[acyl-carrier protein]:malonyl-[acyl-carrier-protein] (rxn05350_c0), EC 2.3.1.179, 2.3.1.180, 2.3.1.41
   H+ + Malonyl-acyl-carrierprotein- + Hexanoyl-ACP → CO2 + ACP + 3-oxooctanoyl-acp  (cytosol)
   Genes: (smc01785 and (smc00574 or smc04273 or smc04275)) or smc00327
   Note: PROTEIN_ASSOCIATION:((fabH and (fabF or smc04273 or smc04275)) or fabB);KEGG_RID:R04957;PROTEIN_CLASS:2.3.1.86

4. (3R)-3-Hydroxyoctanoyl-[acyl-carrier-protein]:NADP+ oxidoreductase (rxn05341_c0), EC 1.1.1.100, 2.3.1.85, 2.3.1.86
   NADP + (R)-3-Hydroxyoctanoyl-[acyl-carrier protein] ⇌ H+ + NADPH + 3-oxooctanoyl-acp  (cytosol)
   Genes: smc00572
   Note: PROTEIN_ASSOCIATION:(smc02522 or smc00778 or smc00264 or smb20871 or sma1629 or fabG or smc02037 or smc00372 or smc01157 or smc00136 or smc01571 or sma2019 or fabG or fabG or smc02041 or fabG or sma2165 or sma1367 or smb20210 or smc01991 or sma1629 or smc00268 or smc00880);KEGG_RID:R04536;PROTEIN_CLASS:2.3.1.86

5. dodecanoyl-[acyl-carrier-protein]:malonyl-[acyl-carrier-protein] (rxn05345_c0), EC 2.3.1.179, 2.3.1.180, 2.3.1.41
   H+ + Malonyl-acyl-carrierprotein- + Dodecanoyl-ACP ⇌ CO2 + ACP + 3-oxotetradecanoyl-acp  (cytosol)
   Genes: (smc01785 and (smc00574 or smc04273 or smc04275)) or smc00327
   Note: PROTEIN_ASSOCIATION:((fabH and (fabF or smc04273 or smc04275)) or fabB);KEGG_RID:R04726;PROTEIN_CLASS:2.3.1.86

6. (3R)-3-Hydroxytetradecanoyl-[acyl-carrier-protein]:NADP+ (rxn05342_c0), EC 1.1.1.100, 2.3.1.85, 2.3.1.86
   NADP + HMA ⇌ H+ + NADPH + 3-oxotetradecanoyl-acp  (cytosol)
   Genes: smc00572
   Note: PROTEIN_ASSOCIATION:(smc02522 or smc00778 or smc00264 or smb20871 or sma1629 or fabG or smc02037 or smc00372 or smc01157 or smc00136 or smc01571 or sma2019 or fabG or fabG or smc02041 or fabG or sma2165 or sma1367 or smb20210 or smc01991 or sma1629 or smc00268 or smc00880);KEGG_RID:R04566;PROTEIN_CLASS:2.3.1.86

7. acetyl-CoA:[acyl-carrier-protein] S-acetyltransferase (rxn05349_c0), EC 2.3.1.179, 2.3.1.180, 2.3.1.38
   Acetyl-CoA + ACP ⇌ CoA + Acetyl-ACP  (cytosol)
   Genes: (smc01785 and (smc00574 or smc04273 or smc04275)) or smc00327
   Note: PROTEIN_ASSOCIATION:((fabH and (fabF or smc04273 or smc04275)) or fabB);KEGG_RID:R01624;PROTEIN_CLASS:2.3.1.86

8. Acyl-[acyl-carrier-protein]:malonyl-[acyl-carrier-protein] (rxn05347_c0), EC 2.3.1.179, 2.3.1.180, 2.3.1.41
   H+ + Malonyl-acyl-carrierprotein- + Acetyl-ACP ⇌ CO2 + ACP + Acetoacetyl-ACP  (cytosol)
   Genes: (smc01785 and (smc00574 or smc04273 or smc04275)) or smc00327
   Note: PROTEIN_ASSOCIATION:((fabH and (fabF or smc04273 or smc04275)) or fabB);KEGG_RID:R04355;PROTEIN_CLASS:2.3.1.86

9. (3R)-3-Hydroxybutanoyl-[acyl-carrier protein]:NADP+ oxidoreductase (rxn05339_c0), EC 1.1.1.100, 2.3.1.85, 2.3.1.86
   NADP + (R)-3-Hydroxybutanoyl-[acyl-carrier protein] ⇌ H+ + NADPH + Acetoacetyl-ACP  (cytosol)
   Genes: smc00572
   Note: PROTEIN_ASSOCIATION:(smc02522 or smc00778 or smc00264 or smb20871 or sma1629 or fabG or smc02037 or smc00372 or smc01157 or smc00136 or smc01571 or sma2019 or fabG or fabG or smc02041 or fabG or sma2165 or sma1367 or smb20210 or smc01991 or sma1629 or smc00268 or smc00880);KEGG_RID:R04533;PROTEIN_CLASS:2.3.1.86

10. malonyl-ACP:[acyl-carrier-protein] transferase (rxn05465), EC 2.3.1.39, 2.3.1.85, 2.3.1.86
   ACP + Malonyl-CoA ⇌ CoA + Malonyl-acyl-carrierprotein-  (cytosol)
   Genes: smc00571
   Note: PROTEIN_ASSOCIATION:FabD;PROTEIN_CLASS:

11. butyryl-[acyl-carrier protein]:malonyl-[acyl-carrier-protein] (rxn05346_c0), EC 2.3.1.179, 2.3.1.180, 2.3.1.41
   H+ + Malonyl-acyl-carrierprotein- + Butyryl-ACP → CO2 + ACP + 3-Oxohexanoyl-[acp]  (cytosol)
   Genes: (smc01785 and (smc00574 or smc04273 or smc04275)) or smc00327
   Note: PROTEIN_ASSOCIATION:((fabH and (fabF or smc04273 or smc04275)) or fabB);KEGG_RID:R04952;PROTEIN_CLASS:2.3.1.86

12. (3R)-3-Hydroxyhexanoyl-[acyl-carrier-protein]:NADP+ oxidoreductase (rxn05337_c0), EC 1.1.1.100, 2.3.1.85, 2.3.1.86
   NADP + D-3-Hydroxyhexanoyl-[acp] ⇌ H+ + NADPH + 3-Oxohexanoyl-[acp]  (cytosol)
   Genes: smc00572
   Note: PROTEIN_ASSOCIATION:(smc02522 or smc00778 or smc00264 or smb20871 or sma1629 or fabG or smc02037 or smc00372 or smc01157 or smc00136 or smc01571 or sma2019 or fabG or fabG or smc02041 or fabG or sma2165 or sma1367 or smb20210 or smc01991 or sma1629 or smc00268 or smc00880);KEGG_RID:R04953;PROTEIN_CLASS:2.3.1.86

13. Decanoyl-[acyl-carrier protein]:malonyl-[acyl-carrier-protein] (rxn05348_c0), EC 2.3.1.179, 2.3.1.180, 2.3.1.41
   H+ + Malonyl-acyl-carrierprotein- + Decanoyl-ACP → CO2 + ACP + 3-oxododecanoyl-acp  (cytosol)
   Genes: (smc01785 and (smc00574 or smc04273 or smc04275)) or smc00327
   Note: PROTEIN_ASSOCIATION:((fabH and (fabF or smc04273 or smc04275)) or fabB);KEGG_RID:R04963;PROTEIN_CLASS:2.3.1.86

14. (3R)-3-Hydroxydodecanoyl-[acyl-carrier-protein]:NADP+ oxidoreductase (rxn05340_c0), EC 1.1.1.100, 2.3.1.85, 2.3.1.86
   NADP + D-3-Hydroxydodecanoyl-[acp] ⇌ H+ + NADPH + 3-oxododecanoyl-acp  (cytosol)
   Genes: smc00572
   Note: PROTEIN_ASSOCIATION:(smc02522 or smc00778 or smc00264 or smb20871 or sma1629 or fabG or smc02037 or smc00372 or smc01157 or smc00136 or smc01571 or sma2019 or fabG or fabG or smc02041 or fabG or sma2165 or sma1367 or smb20210 or smc01991 or sma1629 or smc00268 or smc00880);KEGG_RID:R04964;PROTEIN_CLASS:2.3.1.86

15. Tetradecanoyl-[acyl-carrier protein]:malonyl-[acyl-carrier-protein] (rxn05344_c0), EC 2.3.1.179, 2.3.1.180, 2.3.1.41
   H+ + Malonyl-acyl-carrierprotein- + Myristoyl-ACP → CO2 + ACP + 3-oxohexadecanoyl-acp  (cytosol)
   Genes: (smc01785 and (smc00574 or smc04273 or smc04275)) or smc00327
   Note: PROTEIN_ASSOCIATION:((fabH and (fabF or smc04273 or smc04275)) or fabB);KEGG_RID:R04968;PROTEIN_CLASS:2.3.1.86

16. (3R)-3-Hydroxypalmitoyl-[acyl-carrier-protein]:NADP+ oxidoreductase (rxn05336_c0), EC 1.1.1.100, 2.3.1.85, 2.3.1.86
   NADP + R-3-hydroxypalmitoyl-acyl-carrierprotein- ⇌ H+ + NADPH + 3-oxohexadecanoyl-acp  (cytosol)
   Genes: smc00572
   Note: PROTEIN_ASSOCIATION:(smc02522 or smc00778 or smc00264 or smb20871 or sma1629 or fabG or smc02037 or smc00372 or smc01157 or smc00136 or smc01571 or sma2019 or fabG or fabG or smc02041 or fabG or sma2165 or sma1367 or smb20210 or smc01991 or sma1629 or smc00268 or smc00880);KEGG_RID:R04543;PROTEIN_CLASS:2.3.1.86

17. Octanoyl-[acyl-carrier protein]:malonyl-[acyl-carrier-protein] (rxn05343_c0), EC 2.3.1.179, 2.3.1.180, 2.3.1.41
   H+ + Malonyl-acyl-carrierprotein- + Octanoyl-ACP → CO2 + ACP + 3-oxodecanoyl-acp  (cytosol)
   Genes: (smc01785 and (smc00574 or smc04273 or smc04275)) or smc00327
   Note: PROTEIN_ASSOCIATION:((fabH and (fabF or smc04273 or smc04275)) or fabB);KEGG_RID:R04960;PROTEIN_CLASS:2.3.1.86

18. (3R)-3-Hydroxydecanoyl-[acyl-carrier-protein]:NADP+ oxidoreductase (rxn05338_c0), EC 1.1.1.100, 2.3.1.85, 2.3.1.86
   NADP + (R)-3-Hydroxydecanoyl-[acyl-carrier protein] ⇌ H+ + NADPH + 3-oxodecanoyl-acp  (cytosol)
   Genes: smc00572
   Note: PROTEIN_ASSOCIATION:(smc02522 or smc00778 or smc00264 or smb20871 or sma1629 or fabG or smc02037 or smc00372 or smc01157 or smc00136 or smc01571 or sma2019 or fabG or fabG or smc02041 or fabG or sma2165 or sma1367 or smb20210 or smc01991 or sma1629 or smc00268 or smc00880);KEGG_RID:R04534;PROTEIN_CLASS:2.3.1.86

19. (3R)-3-Hydroxypalmitoyl-[acyl-carrier-protein] hydro-lyase (rxn05335_c0), EC 2.3.1.85, 2.3.1.86, 4.2.1.59
   HMA ⇌ H2O + (2E)-Tetradecenoyl-[acp]  (cytosol)
   Genes: smc02092 or smc00328
   Note: PROTEIN_ASSOCIATION:(fabZ or fabA);KEGG_RID:R04568;PROTEIN_CLASS:2.3.1.86

20. Tetradecanoyl-[acyl-carrier protein]:malonyl-CoA (rxn05323_c0), EC 1.3.1.9, 2.3.1.86
   H+ + NADH + (2E)-Tetradecenoyl-[acp] → NAD + Myristoyl-ACP  (cytosol)
   Genes: smc00005 or smc00326
   Note: PROTEIN_ASSOCIATION:(fabI1 or fabI2);KEGG_RID:R04966;PROTEIN_CLASS:1.3.1.9

21. (3R)-3-Hydroxybutanoyl-[acyl-carrier-protein] hydro-lyase (rxn05334_c0), EC 2.3.1.85, 2.3.1.86, 4.2.1.58
   (R)-3-Hydroxyoctanoyl-[acyl-carrier protein] ⇌ H2O + (2E)-Octenoyl-[acp]  (cytosol)
   Genes: smc00328 or smc02092
   Note: PROTEIN_ASSOCIATION:(fabA or fabZ);KEGG_RID:R04537;PROTEIN_CLASS:2.3.1.86

22. Octanoyl-[acyl-carrier protein]:malonyl-CoA (rxn05325_c0), EC 1.3.1.9, 2.3.1.86
   H+ + NADH + (2E)-Octenoyl-[acp] → NAD + Octanoyl-ACP  (cytosol)
   Genes: smc00005 or smc00326
   Note: PROTEIN_ASSOCIATION:(fabI1 or fabI2);KEGG_RID:R04958;PROTEIN_CLASS:1.3.1.9

23. (3R)-3-Hydroxybutanoyl-[acyl-carrier-protein] hydro-lyase (rxn05329_c0), EC 4.2.1.58
   (R)-3-Hydroxybutanoyl-[acyl-carrier protein] ⇌ H2O + But-2-enoyl-[acyl-carrier protein]  (cytosol)
   Genes: smc02092 or smc00328
   Note: PROTEIN_ASSOCIATION:(fabZ or fabA);KEGG_RID:R04428;PROTEIN_CLASS:4.2.1.58

24. Butyryl-[acyl-carrier protein]:malonyl-CoA (rxn05322_c0), EC 1.3.1.9, 2.3.1.86
   H+ + NADH + But-2-enoyl-[acyl-carrier protein] → NAD + Butyryl-ACP  (cytosol)
   Genes: smc00005 or smc00326
   Note: PROTEIN_ASSOCIATION:(fabI1 or fabI2);KEGG_RID:R04429;PROTEIN_CLASS:1.3.1.9

25. (3R)-3-Hydroxybutanoyl-[acyl-carrier-protein] hydro-lyase (rxn05333_c0), EC 2.3.1.85, 2.3.1.86, 4.2.1.58
   (R)-3-Hydroxydecanoyl-[acyl-carrier protein] ⇌ H2O + (2E)-Decenoyl-[acp]  (cytosol)
   Genes: smc00328 or smc02092
   Note: PROTEIN_ASSOCIATION:(fabA or fabZ);KEGG_RID:R04535;PROTEIN_CLASS:2.3.1.86

26. Decanoyl-[acyl-carrier protein]:malonyl-CoA (rxn05327_c0), EC 1.3.1.9, 2.3.1.86
   H+ + NADH + (2E)-Decenoyl-[acp] → NAD + Decanoyl-ACP  (cytosol)
   Genes: smc00005 or smc00326
   Note: PROTEIN_ASSOCIATION:(fabI1 or fabI2);KEGG_RID:R04961;PROTEIN_CLASS:1.3.1.9

27. Palmitate:CoA ligase (AMP-forming) (rxn00947_c0), EC 6.2.1.3
   H+ + ATP + CoA + Palmitate → PPi + AMP + Palmitoyl-CoA  (cytosol)
   Genes: smc00592
   Note: PROTEIN_ASSOCIATION:(smc00592 or fadD or smc00965 or smc00261);KEGG_RID:R01280;PROTEIN_CLASS:6.2.1.3

28. (3R)-3-Hydroxypalmitoyl-[acyl-carrier-protein] hydro-lyase (rxn05332_c0), EC 2.3.1.85, 2.3.1.86, 4.2.1.61
   R-3-hydroxypalmitoyl-acyl-carrierprotein- ⇌ H2O + (2E)-Hexadecenoyl-[acp]  (cytosol)
   Genes: smc00328 or smc02092
   Note: PROTEIN_ASSOCIATION:(fabA or fabZ);KEGG_RID:R04544;PROTEIN_CLASS:2.3.1.86

29. Hexadecanoyl-[acyl-carrier protein]:malonyl-CoA (rxn05328_c0), EC 1.3.1.9, 2.3.1.86
   H+ + NADH + (2E)-Hexadecenoyl-[acp] → NAD + hexadecanoyl-acp  (cytosol)
   Genes: smc00005 or smc00326
   Note: PROTEIN_ASSOCIATION:(fabI1 or fabI2);KEGG_RID:R04969;PROTEIN_CLASS:1.3.1.9

30. (3R)-3-Hydroxybutanoyl-[acyl-carrier-protein] hydro-lyase (rxn05331_c0), EC 2.3.1.85, 2.3.1.86, 4.2.1.58
   D-3-Hydroxydodecanoyl-[acp] ⇌ H2O + (2E)-Dodecenoyl-[acp]  (cytosol)
   Genes: smc02092 or smc00328
   Note: PROTEIN_ASSOCIATION:(fabZ or fabA);KEGG_RID:R04965;PROTEIN_CLASS:2.3.1.86

31. Dodecanoyl-[acyl-carrier protein]:malonyl-CoA (rxn05324_c0), EC 1.3.1.9, 2.3.1.86
   H+ + NADH + (2E)-Dodecenoyl-[acp] → NAD + Dodecanoyl-ACP  (cytosol)
   Genes: smc00005 or smc00326
   Note: PROTEIN_ASSOCIATION:(fabI1 or fabI2);KEGG_RID:R04724;PROTEIN_CLASS:1.3.1.9

Genes: smc02092, smc00328, smc00005, smc00326, smc00572, smc01785, smc00574, smc04273, smc04275, smc00327, smc00592, smc00571